A KEGG organism pathway
Organism: Lingula anatina (Eukaryotes > Animals > other Protostomes > Brachiopoda) (part 1 of 2)
Genes are placed on KEGG's reference pathway by orthology. The organism may not use every step.

Reaction sequence 1:
(1) beta-D-Glucose 6-phosphate <=> D-Glucono-1,5-lactone 6-phosphate. beta-D-Glucose 6-phosphate + NADP+ <=> D-Glucono-1,5-lactone 6-phosphate + NADPH + H+ (R02736, EC 1.1.1.363, 1.1.1.49). Catalysed by glucose-6-phosphate 1-dehydrogenase: 106150724, 106176018. Alternatively: beta-D-Glucose 6-phosphate + NAD+ <=> D-Glucono-1,5-lactone 6-phosphate + NADH + H+ (R10907, EC 1.1.1.363). Catalysed by glucose-6-phosphate 1-dehydrogenase: 106150724, 106176018.
(2) D-Glucono-1,5-lactone 6-phosphate <=> 6-Phospho-D-gluconate. D-Glucono-1,5-lactone 6-phosphate + H2O <=> 6-Phospho-D-gluconate (R02035, EC 3.1.1.31). Catalysed by 6-phosphogluconolactonase: 106181561.
(3) 6-Phospho-D-gluconate <=> D-Ribulose 5-phosphate. 6-Phospho-D-gluconate + NADP+ <=> D-Ribulose 5-phosphate + CO2 + NADPH + H+ (R01528, EC 1.1.1.44). Catalysed by 6-phosphogluconate dehydrogenase: 106152373, 106165653. Alternatively: 6-Phospho-D-gluconate + NAD+ <=> D-Ribulose 5-phosphate + CO2 + NADH + H+ (R10221, EC 1.1.1.343). Catalysed by 6-phosphogluconate dehydrogenase: 106152373, 106165653.
(4) D-Ribulose 5-phosphate <=> D-Xylulose 5-phosphate (R01529, EC 5.1.3.1). Catalysed by ribulose-phosphate 3-epimerase: 106162600.
(5) From the product of step 3: D-Ribulose 5-phosphate <=> D-Ribose 5-phosphate. D-Ribose 5-phosphate <=> D-Ribulose 5-phosphate (R01056, EC 5.3.1.6). Catalysed by ribose 5-phosphate isomerase A: 106165161.
(6) D-Ribose 5-phosphate + D-Xylulose 5-phosphate <=> Sedoheptulose 7-phosphate + D-Glyceraldehyde 3-phosphate. Sedoheptulose 7-phosphate + D-Glyceraldehyde 3-phosphate <=> D-Ribose 5-phosphate + D-Xylulose 5-phosphate (R01641, EC 2.2.1.1). Catalysed by transketolase: 106169334, 106180480.
(7) Sedoheptulose 7-phosphate + D-Glyceraldehyde 3-phosphate <=> D-Erythrose 4-phosphate + D-Fructose 6-phosphate (R08575, EC 2.2.1.2). Catalysed by transaldolase: 106166375, 106170562, 106177275, 106178871.
(8) D-Erythrose 4-phosphate + D-Xylulose 5-phosphate <=> D-Fructose 6-phosphate + D-Glyceraldehyde 3-phosphate. D-Fructose 6-phosphate + D-Glyceraldehyde 3-phosphate <=> D-Erythrose 4-phosphate + D-Xylulose 5-phosphate (R01067, EC 2.2.1.1). Catalysed by transketolase: 106169334, 106180480.
(9) D-Fructose 6-phosphate <=> alpha-D-Glucose 6-phosphate. alpha-D-Glucose 6-phosphate <=> D-Fructose 6-phosphate (R13199, EC 5.3.1.9). Catalysed by glucose-6-phosphate isomerase: 106151788.
(10) alpha-D-Glucose 6-phosphate <=> beta-D-Glucose 6-phosphate (R02739, EC 5.1.3.15, 5.3.1.9). Catalysed by glucose-6-phosphate 1-epimerase: 106170560, 106173781; glucose-6-phosphate isomerase: 106151788.

Reaction sequence 2 (genes listed for only part of it):
(1) CO2 + D-Ribulose 1,5-bisphosphate <=> 3-Phospho-D-glycerate. Reaction R00024. No gene is listed for this step.
(2) 3-Phospho-D-glycerate <=> 3-Phospho-D-glyceroyl phosphate. ATP + 3-Phospho-D-glycerate <=> ADP + 3-Phospho-D-glyceroyl phosphate (R01512, EC 2.7.2.3). Catalysed by phosphoglycerate kinase: 106150517, 106154866.
(3) 3-Phospho-D-glyceroyl phosphate <=> D-Glyceraldehyde 3-phosphate. D-Glyceraldehyde 3-phosphate + Orthophosphate + NAD+ <=> 3-Phospho-D-glyceroyl phosphate + NADH + H+ (R01061, EC 1.2.1.12). Catalysed by glyceraldehyde 3-phosphate dehydrogenase (phosphorylating): 106159373, 106178181.
(4) D-Glyceraldehyde 3-phosphate <=> Glycerone phosphate (R01015, EC 5.3.1.1). Catalysed by triosephosphate isomerase (TIM): 106171859, 106171872.
(5) D-Glyceraldehyde 3-phosphate + Glycerone phosphate <=> D-Fructose 1,6-bisphosphate. D-Fructose 1,6-bisphosphate <=> Glycerone phosphate + D-Glyceraldehyde 3-phosphate (R01068, EC 4.1.2.13). Catalysed by fructose-bisphosphate aldolase, class I: 106175635.
(6) D-Fructose 1,6-bisphosphate <=> D-Fructose 6-phosphate. D-Fructose 1,6-bisphosphate + H2O <=> D-Fructose 6-phosphate + Orthophosphate (R00762, EC 3.1.3.11). Catalysed by fructose-1,6-bisphosphatase I: 106163241.
(7) D-Fructose 6-phosphate + D-Glyceraldehyde 3-phosphate <=> D-Erythrose 4-phosphate + D-Xylulose 5-phosphate. Reaction R01067 (106169334, 106180480), as in step 8 of reaction sequence 1.
(8) D-Erythrose 4-phosphate + Glycerone phosphate <=> Sedoheptulose 1,7-bisphosphate. Sedoheptulose 1,7-bisphosphate <=> Glycerone phosphate + D-Erythrose 4-phosphate (R01829, EC 4.1.2.13). Catalysed by fructose-bisphosphate aldolase, class I: 106175635.
(9) From the product of step 7: D-Erythrose 4-phosphate + D-Fructose 6-phosphate <=> Sedoheptulose 7-phosphate + D-Glyceraldehyde 3-phosphate. Reaction R08575 (106166375, 106170562, 106177275, 106178871), as in step 7 of reaction sequence 1.
(10) From the product of step 8: Sedoheptulose 1,7-bisphosphate <=> Sedoheptulose 7-phosphate. Reaction R01845. No gene is listed for this step.
(11) Sedoheptulose 7-phosphate + D-Glyceraldehyde 3-phosphate <=> D-Ribose 5-phosphate + D-Xylulose 5-phosphate. Reaction R01641 (106169334, 106180480), as in step 6 of reaction sequence 1.
(12) D-Ribose 5-phosphate <=> D-Ribulose 5-phosphate. Reaction R01056 (106165161), as in step 5 of reaction sequence 1.
(13) From the product of step 11: D-Xylulose 5-phosphate <=> D-Ribulose 5-phosphate. Reaction R01529 (106162600), as in step 4 of reaction sequence 1.
(14) D-Ribulose 5-phosphate <=> D-Ribulose 1,5-bisphosphate. Reaction R01523. No gene is listed for this step.

Further reactions:
  Acetyl-CoA <=> Malonyl-CoA. ATP + Acetyl-CoA + HCO3- <=> ADP + Orthophosphate + Malonyl-CoA (R00742, EC 6.4.1.2). Catalysed by acetyl-CoA carboxylase / biotin carboxylase 1: 106166475.
  3-Hydroxypropionyl-CoA <=> Propenoyl-CoA. 3-Hydroxypropionyl-CoA <=> Propenoyl-CoA + H2O (R03045, EC 4.2.1.17). Catalysed by enoyl-CoA hydratase: 106169615; enoyl-CoA hydratase / 3-hydroxyacyl-CoA dehydrogenase / 3,2-trans-enoyl-CoA isomerase: 106165251; enoyl-CoA hydratase / long-chain 3-hydroxyacyl-CoA dehydrogenase: 106173898.
  Propanoyl-CoA <=> (S)-Methylmalonyl-CoA. ATP + Propanoyl-CoA + HCO3- <=> ADP + Orthophosphate + (S)-Methylmalonyl-CoA (R01859, EC 6.4.1.3). Catalysed by propionyl-CoA carboxylase alpha subunit: 106162237, 106167649; propionyl-CoA carboxylase beta subunit: 106177186.
  (S)-Methylmalonyl-CoA <=> (R)-Methylmalonyl-CoA. (R)-Methylmalonyl-CoA <=> (S)-Methylmalonyl-CoA (R02765, EC 5.1.99.1). Catalysed by methylmalonyl-CoA/ethylmalonyl-CoA epimerase: 106180158.
  (R)-Methylmalonyl-CoA <=> Succinyl-CoA (R00833, EC 5.4.99.2). Catalysed by methylmalonyl-CoA mutase: 106156449.
  Succinate <=> Fumarate. Quinone + Succinate <=> Hydroquinone + Fumarate (R02164, EC 1.3.5.1). Catalysed by succinate dehydrogenase (ubiquinone) flavoprotein subunit: 106166829, 106174148; succinate dehydrogenase (ubiquinone) iron-sulfur subunit: 106154283, 106169558; succinate dehydrogenase (ubiquinone) cytochrome b560 subunit: 106155873, 106162110; succinate dehydrogenase (ubiquinone) membrane anchor subunit: 106169311, 106169317, 106169335.
  Fumarate <=> (S)-Malate. (S)-Malate <=> Fumarate + H2O (R01082, EC 4.2.1.2). Catalysed by fumarate hydratase, class II: LOC106171896 (106171896).
  Crotonoyl-CoA <=> (S)-3-Hydroxybutanoyl-CoA. (S)-3-Hydroxybutanoyl-CoA <=> Crotonoyl-CoA + H2O (R03026, EC 4.2.1.17). Catalysed by enoyl-CoA hydratase: 106169615; enoyl-CoA hydratase / 3-hydroxyacyl-CoA dehydrogenase / 3,2-trans-enoyl-CoA isomerase: 106165251; enoyl-CoA hydratase / long-chain 3-hydroxyacyl-CoA dehydrogenase: 106173898.
  (S)-3-Hydroxybutanoyl-CoA <=> Acetoacetyl-CoA. (S)-3-Hydroxybutanoyl-CoA + NAD+ <=> Acetoacetyl-CoA + NADH + H+ (R01975, EC 1.1.1.35). Catalysed by 3-hydroxyacyl-CoA dehydrogenase: 106150701, 106158000; enoyl-CoA hydratase / 3-hydroxyacyl-CoA dehydrogenase / 3,2-trans-enoyl-CoA isomerase: 106165251.
  Acetoacetyl-CoA <=> Acetyl-CoA. 2 Acetyl-CoA <=> CoA + Acetoacetyl-CoA (R00238, EC 2.3.1.9). Catalysed by acetyl-CoA C-acetyltransferase: 106153726, 106159155, 106165135.
  Pyruvate <=> Oxaloacetate. ATP + Pyruvate + HCO3- <=> ADP + Orthophosphate + Oxaloacetate (R00344, EC 6.4.1.1). Catalysed by pyruvate carboxylase: LOC106171088 (106171088).
  Oxaloacetate <=> (S)-Malate. (S)-Malate + NAD+ <=> Oxaloacetate + NADH + H+ (R00342, EC 1.1.1.37). Catalysed by malate dehydrogenase: 106154959; malate dehydrogenase: 106159255.
  2-Oxoglutarate <=> Isocitrate. Isocitrate + NADP+ <=> 2-Oxoglutarate + CO2 + NADPH + H+ (R00267, EC 1.1.1.42). Catalysed by isocitrate dehydrogenase: 106171580, 106173354.
  Isocitrate <=> cis-Aconitate. Isocitrate <=> cis-Aconitate + H2O (R01900, EC 4.2.1.3). Catalysed by aconitate hydratase: LOC106173267 (106173267), LOC106174228 (106174228).
  cis-Aconitate <=> Citrate. Citrate <=> cis-Aconitate + H2O (R01325, EC 4.2.1.3). Catalysed by aconitate hydratase: LOC106173267, LOC106174228.
  Citrate <=> Acetyl-CoA. ATP + Citrate + CoA <=> ADP + Orthophosphate + Acetyl-CoA + Oxaloacetate (R00352, EC 2.3.3.8). Catalysed by ATP citrate (pro-S)-lyase: 106157560, 106164832.
  (2S)-Ethylmalonyl-CoA <=> (2R)-Ethylmalonyl-CoA (R09979, EC 5.1.99.1). Catalysed by methylmalonyl-CoA/ethylmalonyl-CoA epimerase: 106180158.
  Oxaloacetate + Acetyl-CoA <=> Citrate. Citrate + CoA <=> Acetyl-CoA + H2O + Oxaloacetate (R00351, EC 2.3.3.1). Catalysed by citrate synthase: 106165438.
  Isocitrate <=> Oxalosuccinate. Isocitrate + NADP+ <=> Oxalosuccinate + NADPH + H+ (R01899, EC 1.1.1.42). Catalysed by isocitrate dehydrogenase: 106171580, 106173354.
  Oxalosuccinate <=> 2-Oxoglutarate. Oxalosuccinate <=> 2-Oxoglutarate + CO2 (R00268, EC 1.1.1.42). Catalysed by isocitrate dehydrogenase: 106171580, 106173354.
  2-Oxoglutarate <=> L-Glutamate. L-Glutamate + NADP+ + H2O <=> 2-Oxoglutarate + Ammonia + NADPH + H+ (R00248, EC 1.4.1.3). Catalysed by glutamate dehydrogenase (NAD(P)+): 106152761, 106161159.
  Glutaryl-CoA <=> Crotonoyl-CoA. Glutaryl-CoA + Electron-transferring flavoprotein <=> Crotonoyl-CoA + Reduced electron-transferring flavoprotein + CO2 (R02488, EC 1.3.8.6). Catalysed by glutaryl-CoA dehydrogenase: 106174033, 106176583.
  L-2-Aminoadipate <=> 2-Oxoadipate. L-2-Aminoadipate + 2-Oxoglutarate <=> 2-Oxoadipate + L-Glutamate (R01939, EC 2.6.1.39). Catalysed by kynurenine/2-aminoadipate aminotransferase: 106160078, 106165407, 106165650, 106173073, 106178615, 106178619.
  Glycine <=> L-Serine. 5,10-Methylenetetrahydrofolate + Glycine + H2O <=> Tetrahydrofolate + L-Serine (R00945, EC 2.1.2.1). Catalysed by glycine hydroxymethyltransferase: 106152198, 106155097.
  L-Serine <=> Hydroxypyruvate. L-Serine + Glyoxylate <=> Hydroxypyruvate + Glycine (R00588, EC 2.6.1.45). Catalysed by alanine-glyoxylate transaminase / serine-glyoxylate transaminase / serine-pyruvate transaminase: 106162811, 106178363.
  Hydroxypyruvate <=> D-Glycerate. D-Glycerate + NAD+ <=> Hydroxypyruvate + NADH + H+ (R01388, EC 1.1.1.81). Catalysed by glyoxylate/hydroxypyruvate reductase: LOC106162927 (106162927), 106172632.
  D-Glycerate <=> 2-Phospho-D-glycerate. D-Glycerate + ATP <=> 2-Phospho-D-glycerate + ADP (R08572, EC 2.7.1.165). Catalysed by glycerate 2-kinase: 106151329.
  2-Phospho-D-glycerate <=> Phosphoenolpyruvate. 2-Phospho-D-glycerate <=> Phosphoenolpyruvate + H2O (R00658, EC 4.2.1.11). Catalysed by enolase 1/2/3: 106156110, 106159356.
  5-Carboxy-2-pentenoyl-CoA <=> (3S)-3-Hydroxyadipyl-CoA. 5-Carboxy-2-pentenoyl-CoA + H2O <=> (3S)-3-Hydroxyadipyl-CoA (R06942, EC 4.2.1.17). Catalysed by enoyl-CoA hydratase: 106169615; enoyl-CoA hydratase / 3-hydroxyacyl-CoA dehydrogenase / 3,2-trans-enoyl-CoA isomerase: 106165251; enoyl-CoA hydratase / long-chain 3-hydroxyacyl-CoA dehydrogenase: 106173898.
  (3S)-3-Hydroxyadipyl-CoA <=> 3-Oxoadipyl-CoA. (3S)-3-Hydroxyadipyl-CoA + NAD+ <=> 3-Oxoadipyl-CoA + NADH + H+ (R06941, EC 1.1.1.35). Catalysed by 3-hydroxyacyl-CoA dehydrogenase: 106150701, 106158000; enoyl-CoA hydratase / 3-hydroxyacyl-CoA dehydrogenase / 3,2-trans-enoyl-CoA isomerase: 106165251.
  Oxaloacetate <=> L-Aspartate. L-Aspartate + 2-Oxoglutarate <=> Oxaloacetate + L-Glutamate (R00355, EC 2.6.1.1). Catalysed by aspartate aminotransferase, cytoplasmic: 106176584; aspartate aminotransferase, mitochondrial: 106175723.
  Pyruvate <=> L-Alanine. L-Alanine + 2-Oxoglutarate <=> Pyruvate + L-Glutamate (R00258, EC 2.6.1.2). Catalysed by alanine transaminase: 106172462, 106180395.
  Acetate <=> Acetyl-CoA. ATP + Acetate + CoA <=> AMP + Diphosphate + Acetyl-CoA (R00235, EC 6.2.1.1). Catalysed by acetyl-CoA synthetase: LOC106157038 (106157038), LOC106172141 (106172141).
  Formate + Tetrahydrofolate <=> 10-Formyltetrahydrofolate. Tetrahydrofolate + Formate + ATP <=> ADP + Orthophosphate + 10-Formyltetrahydrofolate (R00943, EC 6.3.4.3). Catalysed by methylenetetrahydrofolate dehydrogenase (NADP+) / methenyltetrahydrofolate cyclohydrolase / formyltetrahydrofolate synthetase: 106174568.
  10-Formyltetrahydrofolate <=> 5,10-Methenyltetrahydrofolate. 5,10-Methenyltetrahydrofolate + H2O <=> 10-Formyltetrahydrofolate + H+ (R01655, EC 3.5.4.9). Catalysed by methylenetetrahydrofolate dehydrogenase (NADP+) / methenyltetrahydrofolate cyclohydrolase / formyltetrahydrofolate synthetase: 106174568.
  5,10-Methenyltetrahydrofolate <=> 5,10-Methylenetetrahydrofolate. 5,10-Methylenetetrahydrofolate + NADP+ <=> 5,10-Methenyltetrahydrofolate + NADPH (R01220, EC 1.5.1.5). Catalysed by methylenetetrahydrofolate dehydrogenase (NADP+) / methenyltetrahydrofolate cyclohydrolase / formyltetrahydrofolate synthetase: 106174568.
  (2R)-3-Sulfolactate <=> 3-Sulfopyruvate. (2R)-3-Sulfolactate + NAD+ <=> 3-Sulfopyruvate + NADH + H+ (R07136, EC 1.1.1.37). Catalysed by malate dehydrogenase: 106154959; malate dehydrogenase: 106159255.
  3-Oxopropanoate <=> Acetyl-CoA. 3-Oxopropanoate + CoA + NAD+ <=> Acetyl-CoA + CO2 + NADH + H+ (R00705, EC 1.2.1.18, 1.2.1.27). Catalysed by malonate-semialdehyde dehydrogenase (acetylating) / methylmalonate-semialdehyde dehydrogenase: 106157712.
  3-Oxopropanoate <=> Acetyl-CoA. 3-Oxopropanoate + CoA + NADP+ <=> Acetyl-CoA + CO2 + NADPH + H+ (R00706, EC 1.2.1.18). Catalysed by malonate-semialdehyde dehydrogenase (acetylating) / methylmalonate-semialdehyde dehydrogenase: 106157712.
  Glycerone <=> Glycerone phosphate. ATP + Glycerone <=> ADP + Glycerone phosphate (R01011, EC 2.7.1.29). Catalysed by triose/dihydroxyacetone kinase / FAD-AMP lyase (cyclizing): LOC106162726 (106162726), 112041932.
  D-Fructose 6-phosphate <=> D-Fructose 1,6-bisphosphate. ATP + D-Fructose 6-phosphate <=> ADP + D-Fructose 1,6-bisphosphate (R00756, EC 2.7.1.11). Catalysed by 6-phosphofructokinase 1: 106165455, 106175583.
  (S)-Malate <=> Pyruvate + CO2. (S)-Malate + NADP+ <=> Pyruvate + CO2 + NADPH + H+ (R00216, EC 1.1.1.40). Catalysed by malate dehydrogenase (oxaloacetate-decarboxylating)(NADP+): 106154045, 106154605, 106171180, 106179147.
  Sulfate <=> Adenylyl sulfate. ATP + Sulfate <=> Diphosphate + Adenylyl sulfate (R00529, EC 2.7.7.4). Catalysed by 3'-phosphoadenosine 5'-phosphosulfate synthase: 106154317, 106170752.
  Adenylyl sulfate <=> 3'-Phosphoadenylyl sulfate. ATP + Adenylyl sulfate <=> ADP + 3'-Phosphoadenylyl sulfate (R00509, EC 2.7.1.25). Catalysed by 3'-phosphoadenosine 5'-phosphosulfate synthase: 106154317, 106170752.
  Acetaldehyde <=> Acetate. Acetaldehyde + NAD+ + H2O <=> Acetate + NADH + H+ (R00710, EC 1.2.1.3). Catalysed by aldehyde dehydrogenase (NAD+): 106150446, 106150950, 106156945, 106156990, 106166481, 106171245, 106176949; aldehyde dehydrogenase family 9 member A1: LOC106174689 (106174689); aldehyde dehydrogenase family 7 member A1: 106170433, 106172052.
  Glycolate <=> Glyoxylate. Glycolate + NADP+ <=> Glyoxylate + NADPH + H+ (R00465, EC 1.1.1.79). Catalysed by glyoxylate/hydroxypyruvate reductase: LOC106162927, 106172632.
  Glycolate <=> Glyoxylate. Glycolate + Oxygen <=> Glyoxylate + Hydrogen peroxide (R00475, EC 1.1.3.15). Catalysed by (S)-2-hydroxy-acid oxidase: 106151897, 106151924, 106159239, 106159332, 106159333, 106159960, 106165187, 106167335, 106167336, 106176309, 106176310, 106178974.
  Succinate <=> Succinyl-CoA. ITP + Succinate + CoA <=> IDP + Orthophosphate + Succinyl-CoA (R00727, EC 6.2.1.4). Catalysed by succinyl-CoA synthetase alpha subunit: 106176545; succinyl-CoA synthetase beta subunit: 106160561, 106161050, 106162971, 106171342.
  Fumarate + Acetoacetate <=> 4-Fumarylacetoacetate. Acetoacetate + Fumarate <=> 4-Fumarylacetoacetate + H2O (R01364, EC 3.7.1.2). Catalysed by fumarylacetoacetase: 106169926.
  Pyruvate <=> Phosphoenolpyruvate. ATP + Pyruvate <=> ADP + Phosphoenolpyruvate (R00200, EC 2.7.1.40). Catalysed by pyruvate kinase: LOC106155395 (106155395).
  Phosphoenolpyruvate <=> 3-Phosphonopyruvate (R00661, EC 5.4.2.9). Catalysed by phosphoenolpyruvate phosphomutase: LOC106181605 (106181605).
  3-Phosphonopyruvate <=> Phosphonoacetaldehyde. 3-Phosphonopyruvate <=> Phosphonoacetaldehyde + CO2 (R04053, EC 4.1.1.82). Catalysed by phosphonopyruvate decarboxylase: 106157387, 106176585.
  Pyruvate <=> Acetyl-CoA. Pyruvate + CoA + NAD+ <=> Acetyl-CoA + CO2 + NADH + H+ (R00209, EC 1.2.1.104). Catalysed by pyruvate dehydrogenase E1 component subunit alpha: 106178158; pyruvate dehydrogenase E1 component subunit beta: 106171636; dihydrolipoyl dehydrogenase: 106179947, 106181444; pyruvate dehydrogenase E2 component (dihydrolipoyllysine-residue acetyltransferase): 106154193.
  Succinate semialdehyde <=> Succinate. Succinate semialdehyde + NAD+ + H2O <=> Succinate + NADH + H+ (R00713, EC 1.2.1.24). Catalysed by succinate-semialdehyde dehydrogenase: 106152856, 106169198.
  Oxaloacetate <=> Phosphoenolpyruvate. GTP + Oxaloacetate <=> GDP + Phosphoenolpyruvate + CO2 (R00431, EC 4.1.1.32). Catalysed by phosphoenolpyruvate carboxykinase (GTP): 106158699, 106169200, 106179196.
  Oxaloacetate <=> Phosphoenolpyruvate. ITP + Oxaloacetate <=> IDP + Phosphoenolpyruvate + CO2 (R00726, EC 4.1.1.32). Catalysed by phosphoenolpyruvate carboxykinase (GTP): 106158699, 106169200, 106179196.
  L-Glutamate <=> L-Glutamine. 2 L-Glutamate + NAD+ <=> L-Glutamine + 2-Oxoglutarate + NADH + H+ (R00093, EC 1.4.1.14). Catalysed by glutamate synthase (NADH): 106153998.
  L-Glutamate <=> 2-Oxoglutarate. L-Glutamate + NAD+ + H2O <=> 2-Oxoglutarate + Ammonia + NADH + H+ (R00243, EC 1.4.1.3). Catalysed by glutamate dehydrogenase (NAD(P)+): 106152761, 106161159.
  2-Oxoglutarate <=> Succinyl-CoA. 2-Oxoglutarate + CoA + NAD+ <=> Succinyl-CoA + CO2 + NADH + H+ (R08549, EC 1.2.1.105). Catalysed by 2-oxoglutarate dehydrogenase E1 component: 106160401, 106160412; dihydrolipoyl dehydrogenase: 106179947, 106181444; 2-oxoglutarate dehydrogenase E2 component (dihydrolipoamide succinyltransferase): 106171429.
  L-Glutamate <=> 4-Aminobutanoate. L-Glutamate <=> 4-Aminobutanoate + CO2 (R00261, EC 4.1.1.15). Catalysed by glutamate decarboxylase: 106178939, 106178949.
  4-Aminobutanoate <=> Succinate semialdehyde. 4-Aminobutanoate + 2-Oxoglutarate <=> Succinate semialdehyde + L-Glutamate (R01648, EC 2.6.1.19). Catalysed by 4-aminobutyrate aminotransferase / (S)-3-amino-2-methylpropionate transaminase: 106168399.

This pathway is Microbial metabolism in diverse environments - Lingula anatina.
KEGG pathway lak01120
Class: Pathway map
